Lreu_ca_0531 (Lactobacillus_reuteri_MM41A_GEM): Threonine and Lysine Metabolism
Organism: Limosilactobacillus reuteri
12 reactions and 11 genes.
The model file names no subsystems; reactions are grouped by the subsystem or pathway that their identifiers have in BiGG, VMH, KEGG or MetaCyc, so a group may be only a fragment of its pathway.

1. Aspartate-semialdehyde dehydrogenase (ASAD), EC 1.2.1.11
   L-Aspartate 4-semialdehyde + NADP+ + Phosphate ⇌ 4-Phospho-L-aspartate + H+ + NADPH  (cytosol)
   Genes: G_MBLCLPDI_00700

2. Aspartate kinase (ASPK), EC 2.7.2.4
   L-Aspartate + ATP ⇌ 4-Phospho-L-aspartate + ADP  (cytosol)
   Genes: G_MBLCLPDI_00693

3. L-allo-threonine dehydrogenase (ATHRDHr), EC 1.1.1.381
   L-Allo-threonine + NADP+ ⇌ L-2-Amino-3-oxobutanoate + H+ + NADPH  (cytosol)
   Genes: G_MBLCLPDI_00742

4. Dihydrodipicolinate synthase (DHDPS)
   L-Aspartate 4-semialdehyde + Pyruvate → 2,3-Dihydrodipicolinate + 2 H2O + H+  (cytosol)
   Genes: G_MBLCLPDI_00697

5. Dihydrodipicolinate reductase (NADPH) (DHDPRy), EC 1.3.1.26
   2,3-Dihydrodipicolinate + H+ + NADPH → NADP+ + 2,3,4,5-Tetrahydrodipicolinate  (cytosol)
   Genes: G_MBLCLPDI_00698

6. Tetrahydrodipicolinate succinylase (THDPS), EC 2.3.1.117
   H2O + Succinyl-CoA + 2,3,4,5-Tetrahydrodipicolinate → CoA + N-Succinyl-2-L-amino-6-oxoheptanedioate  (cytosol)

7. Succinyldiaminopimelate transaminase (SDPTA), EC 2.6.1.17
   2-Oxoglutarate + N-Succinyl-LL-2,6-diaminoheptanedioate ⇌ L-Glutamate + N-Succinyl-2-L-amino-6-oxoheptanedioate  (cytosol)

8. Succinyl-diaminopimelate desuccinylase (SDPDS), EC 3.5.1.18
   H2O + N-Succinyl-LL-2,6-diaminoheptanedioate → LL-2,6-Diaminoheptanedioate + Succinate  (cytosol)
   Genes: G_MBLCLPDI_00408 or G_MBLCLPDI_01428 or G_MBLCLPDI_01703

9. Diaminopimelate epimerase (DAPE), EC 5.1.1.7
   LL-2,6-Diaminoheptanedioate ⇌ Meso-2,6-Diaminoheptanedioate  (cytosol)
   Genes: G_MBLCLPDI_00692

10. Diaminopimelate decarboxylase (DAPDC), EC 4.1.1.20
   Meso-2,6-Diaminoheptanedioate + H+ → CO2 + L-Lysine  (cytosol)
   Genes: G_MBLCLPDI_00694

11. L-allo-Threonine Aldolase (THRA2)
   L-Allo-threonine → Acetaldehyde + Glycine  (cytosol)
   Genes: G_MBLCLPDI_00504

12. Threonine aldolase (THRA), EC 4.1.2.48, 4.1.2.5
   L-Threonine → Acetaldehyde + Glycine  (cytosol)
   Genes: G_MBLCLPDI_00504